Pathway: Metabolic pathways - Trichomycterus rosablanca (part 1 of 12)
KEGG pathway trn01100
Organism: Trichomycterus rosablanca (Eukaryotes > Animals > Fishes > Siluriformes)
Derived from the reference map by orthology, which does not show that the pathway is active here.
Class: Pathway map

[Fatty acid biosynthesis, elongation (module M00083, complete in this genome)]
1) Acetyl-[acyl-carrier protein] + Malonyl-[acyl-carrier protein] <=> Acetoacetyl-[acp]. Acetyl-[acyl-carrier protein] + Malonyl-[acyl-carrier protein] <=> Acetoacetyl-[acp] + CO2 + Acyl-carrier protein (R04355, EC 2.3.1.179, 2.3.1.85). Catalysed by fatty acid synthase, animal type: fasn (134321300); 3-oxoacyl-[acyl-carrier-protein] synthase II: oxsm (134309180).
2) Acetoacetyl-[acp] <=> (3R)-3-Hydroxybutanoyl-[acyl-carrier protein]. (3R)-3-Hydroxybutanoyl-[acyl-carrier protein] + NADP+ <=> Acetoacetyl-[acp] + NADPH + H+ (R04533, EC 2.3.1.85, 1.1.1.-). Catalysed by fatty acid synthase, animal type: fasn; carbonyl reductase 4 / 3-oxoacyl-[acyl-carrier protein] reductase beta subunit: cbr4 (134320593).
3) (3R)-3-Hydroxybutanoyl-[acyl-carrier protein] <=> But-2-enoyl-[acyl-carrier protein]. (3R)-3-Hydroxybutanoyl-[acyl-carrier protein] <=> But-2-enoyl-[acyl-carrier protein] + H2O (R04428, EC 2.3.1.85, 4.2.1.-). Catalysed by fatty acid synthase, animal type: fasn; 3-hydroxyacyl-thioester dehydratase, animal type: 134301680.
4) But-2-enoyl-[acyl-carrier protein] <=> Butyryl-[acp]. Butyryl-[acp] + NADP+ <=> But-2-enoyl-[acyl-carrier protein] + NADPH + H+ (R04430, EC 2.3.1.85, 1.3.1.-). Catalysed by fatty acid synthase, animal type: fasn; mitochondrial enoyl-[acyl-carrier protein] reductase / trans-2-enoyl-CoA reductase: mecr (134310556), 134319829.
5) Butyryl-[acp] + Malonyl-[acyl-carrier protein] <=> 3-Oxohexanoyl-[acp]. Butyryl-[acp] + Malonyl-[acyl-carrier protein] <=> 3-Oxohexanoyl-[acp] + CO2 + Acyl-carrier protein (R04952, EC 2.3.1.179, 2.3.1.85). Catalysed by fatty acid synthase, animal type: fasn; 3-oxoacyl-[acyl-carrier-protein] synthase II: oxsm.
6) 3-Oxohexanoyl-[acp] <=> (3R)-3-Hydroxyhexanoyl-[acyl-carrier protein]. (3R)-3-Hydroxyhexanoyl-[acyl-carrier protein] + NADP+ <=> 3-Oxohexanoyl-[acp] + NADPH + H+ (R04953, EC 2.3.1.85, 1.1.1.-). Catalysed by fatty acid synthase, animal type: fasn; carbonyl reductase 4 / 3-oxoacyl-[acyl-carrier protein] reductase beta subunit: cbr4.
7) (3R)-3-Hydroxyhexanoyl-[acyl-carrier protein] <=> trans-Hex-2-enoyl-[acp]. (3R)-3-Hydroxyhexanoyl-[acyl-carrier protein] <=> trans-Hex-2-enoyl-[acp] + H2O (R04954, EC 2.3.1.85, 4.2.1.-). Catalysed by fatty acid synthase, animal type: fasn; 3-hydroxyacyl-thioester dehydratase, animal type: 134301680.
8) trans-Hex-2-enoyl-[acp] <=> Hexanoyl-[acp]. Hexanoyl-[acp] + NADP+ <=> trans-Hex-2-enoyl-[acp] + NADPH + H+ (R04956, EC 2.3.1.85, 1.3.1.-). Catalysed by fatty acid synthase, animal type: fasn; mitochondrial enoyl-[acyl-carrier protein] reductase / trans-2-enoyl-CoA reductase: mecr, 134319829.
9) Hexanoyl-[acp] + Malonyl-[acyl-carrier protein] <=> 3-Oxooctanoyl-[acp]. Hexanoyl-[acp] + Malonyl-[acyl-carrier protein] <=> 3-Oxooctanoyl-[acp] + CO2 + Acyl-carrier protein (R04957, EC 2.3.1.179, 2.3.1.85). Catalysed by fatty acid synthase, animal type: fasn; 3-oxoacyl-[acyl-carrier-protein] synthase II: oxsm.
10) 3-Oxooctanoyl-[acp] <=> (3R)-3-Hydroxyoctanoyl-[acyl-carrier protein]. (3R)-3-Hydroxyoctanoyl-[acyl-carrier protein] + NADP+ <=> 3-Oxooctanoyl-[acp] + NADPH + H+ (R04536, EC 2.3.1.85, 1.1.1.-). Catalysed by fatty acid synthase, animal type: fasn; carbonyl reductase 4 / 3-oxoacyl-[acyl-carrier protein] reductase beta subunit: cbr4.
11) (3R)-3-Hydroxyoctanoyl-[acyl-carrier protein] <=> trans-Oct-2-enoyl-[acp]. (3R)-3-Hydroxyoctanoyl-[acyl-carrier protein] <=> trans-Oct-2-enoyl-[acp] + H2O (R04537, EC 2.3.1.85, 4.2.1.-). Catalysed by fatty acid synthase, animal type: fasn; 3-hydroxyacyl-thioester dehydratase, animal type: 134301680.
12) trans-Oct-2-enoyl-[acp] <=> Octanoyl-[acp]. Octanoyl-[acp] + NADP+ <=> trans-Oct-2-enoyl-[acp] + NADPH + H+ (R04959, EC 2.3.1.85, 1.3.1.-). Catalysed by fatty acid synthase, animal type: fasn; mitochondrial enoyl-[acyl-carrier protein] reductase / trans-2-enoyl-CoA reductase: mecr, 134319829.
13) Octanoyl-[acp] + Malonyl-[acyl-carrier protein] <=> 3-Oxodecanoyl-[acp]. Octanoyl-[acp] + Malonyl-[acyl-carrier protein] <=> 3-Oxodecanoyl-[acp] + CO2 + Acyl-carrier protein (R04960, EC 2.3.1.179, 2.3.1.85). Catalysed by fatty acid synthase, animal type: fasn; 3-oxoacyl-[acyl-carrier-protein] synthase II: oxsm.
14) 3-Oxodecanoyl-[acp] <=> (3R)-3-Hydroxydecanoyl-[acyl-carrier protein]. (3R)-3-Hydroxydecanoyl-[acyl-carrier protein] + NADP+ <=> 3-Oxodecanoyl-[acp] + NADPH (R04534, EC 2.3.1.85, 1.1.1.-). Catalysed by fatty acid synthase, animal type: fasn; carbonyl reductase 4 / 3-oxoacyl-[acyl-carrier protein] reductase beta subunit: cbr4.
15) (3R)-3-Hydroxydecanoyl-[acyl-carrier protein] <=> trans-Dec-2-enoyl-[acp]. (3R)-3-Hydroxydecanoyl-[acyl-carrier protein] <=> trans-Dec-2-enoyl-[acp] + H2O (R04535, EC 2.3.1.85, 4.2.1.-). Catalysed by fatty acid synthase, animal type: fasn; 3-hydroxyacyl-thioester dehydratase, animal type: 134301680.
16) trans-Dec-2-enoyl-[acp] <=> Decanoyl-[acp]. Decanoyl-[acp] + NADP+ <=> trans-Dec-2-enoyl-[acp] + NADPH + H+ (R04962, EC 2.3.1.85, 1.3.1.-). Catalysed by fatty acid synthase, animal type: fasn; mitochondrial enoyl-[acyl-carrier protein] reductase / trans-2-enoyl-CoA reductase: mecr, 134319829.
17) Decanoyl-[acp] + Malonyl-[acyl-carrier protein] <=> 3-Oxododecanoyl-[acp]. Decanoyl-[acp] + Malonyl-[acyl-carrier protein] <=> 3-Oxododecanoyl-[acp] + CO2 + Acyl-carrier protein (R04963, EC 2.3.1.179, 2.3.1.85). Catalysed by fatty acid synthase, animal type: fasn; 3-oxoacyl-[acyl-carrier-protein] synthase II: oxsm.
18) 3-Oxododecanoyl-[acp] <=> (3R)-3-Hydroxydodecanoyl-[acyl-carrier protein]. (3R)-3-Hydroxydodecanoyl-[acyl-carrier protein] + NADP+ <=> 3-Oxododecanoyl-[acp] + NADPH + H+ (R04964, EC 2.3.1.85, 1.1.1.-). Catalysed by fatty acid synthase, animal type: fasn; carbonyl reductase 4 / 3-oxoacyl-[acyl-carrier protein] reductase beta subunit: cbr4.
19) (3R)-3-Hydroxydodecanoyl-[acyl-carrier protein] <=> trans-Dodec-2-enoyl-[acp]. (3R)-3-Hydroxydodecanoyl-[acyl-carrier protein] <=> trans-Dodec-2-enoyl-[acp] + H2O (R04965, EC 2.3.1.85, 4.2.1.-). Catalysed by fatty acid synthase, animal type: fasn; 3-hydroxyacyl-thioester dehydratase, animal type: 134301680.
20) trans-Dodec-2-enoyl-[acp] <=> Dodecanoyl-[acyl-carrier protein]. Dodecanoyl-[acyl-carrier protein] + NADP+ <=> trans-Dodec-2-enoyl-[acp] + NADPH + H+ (R04725, EC 2.3.1.85, 1.3.1.-). Catalysed by fatty acid synthase, animal type: fasn; mitochondrial enoyl-[acyl-carrier protein] reductase / trans-2-enoyl-CoA reductase: mecr, 134319829.
21) Dodecanoyl-[acyl-carrier protein] + Malonyl-[acyl-carrier protein] <=> 3-Oxotetradecanoyl-[acp]. Dodecanoyl-[acyl-carrier protein] + Malonyl-[acyl-carrier protein] <=> 3-Oxotetradecanoyl-[acp] + CO2 + Acyl-carrier protein (R04726, EC 2.3.1.179, 2.3.1.85). Catalysed by fatty acid synthase, animal type: fasn; 3-oxoacyl-[acyl-carrier-protein] synthase II: oxsm.
22) 3-Oxotetradecanoyl-[acp] <=> (3R)-3-Hydroxytetradecanoyl-[acyl-carrier protein]. (3R)-3-Hydroxytetradecanoyl-[acyl-carrier protein] + NADP+ <=> 3-Oxotetradecanoyl-[acp] + NADPH + H+ (R04566, EC 2.3.1.85, 1.1.1.-). Catalysed by fatty acid synthase, animal type: fasn; carbonyl reductase 4 / 3-oxoacyl-[acyl-carrier protein] reductase beta subunit: cbr4.
23) (3R)-3-Hydroxytetradecanoyl-[acyl-carrier protein] <=> trans-Tetradec-2-enoyl-[acp]. (3R)-3-Hydroxytetradecanoyl-[acyl-carrier protein] <=> trans-Tetradec-2-enoyl-[acp] + H2O (R04568, EC 2.3.1.85, 4.2.1.-). Catalysed by fatty acid synthase, animal type: fasn; 3-hydroxyacyl-thioester dehydratase, animal type: 134301680.
24) trans-Tetradec-2-enoyl-[acp] <=> Tetradecanoyl-[acp]. Tetradecanoyl-[acp] + NADP+ <=> trans-Tetradec-2-enoyl-[acp] + NADPH + H+ (R04967, EC 2.3.1.85, 1.3.1.-). Catalysed by fatty acid synthase, animal type: fasn; mitochondrial enoyl-[acyl-carrier protein] reductase / trans-2-enoyl-CoA reductase: mecr, 134319829.
25) Tetradecanoyl-[acp] + Malonyl-[acyl-carrier protein] <=> 3-Oxohexadecanoyl-[acp]. Tetradecanoyl-[acp] + Malonyl-[acyl-carrier protein] <=> 3-Oxohexadecanoyl-[acp] + CO2 + Acyl-carrier protein (R04968, EC 2.3.1.179, 2.3.1.85). Catalysed by fatty acid synthase, animal type: fasn; 3-oxoacyl-[acyl-carrier-protein] synthase II: oxsm.
26) 3-Oxohexadecanoyl-[acp] <=> (3R)-3-Hydroxypalmitoyl-[acyl-carrier protein]. (3R)-3-Hydroxypalmitoyl-[acyl-carrier protein] + NADP+ <=> 3-Oxohexadecanoyl-[acp] + NADPH + H+ (R04543, EC 2.3.1.85, 1.1.1.-). Catalysed by fatty acid synthase, animal type: fasn; carbonyl reductase 4 / 3-oxoacyl-[acyl-carrier protein] reductase beta subunit: cbr4.
27) (3R)-3-Hydroxypalmitoyl-[acyl-carrier protein] <=> trans-Hexadec-2-enoyl-[acp]. (3R)-3-Hydroxypalmitoyl-[acyl-carrier protein] <=> trans-Hexadec-2-enoyl-[acp] + H2O (R04544, EC 2.3.1.85, 4.2.1.-). Catalysed by fatty acid synthase, animal type: fasn; 3-hydroxyacyl-thioester dehydratase, animal type: 134301680.
28) trans-Hexadec-2-enoyl-[acp] <=> Hexadecanoyl-[acp]. Hexadecanoyl-[acp] + NADP+ <=> trans-Hexadec-2-enoyl-[acp] + NADPH + H+ (R04970, EC 2.3.1.85, 1.3.1.-). Catalysed by fatty acid synthase, animal type: fasn; mitochondrial enoyl-[acyl-carrier protein] reductase / trans-2-enoyl-CoA reductase: mecr, 134319829.

[beta-Oxidation (module M00087, complete in this genome)]
1) Palmitoyl-CoA <=> trans-Hexadec-2-enoyl-CoA. Palmitoyl-CoA + FAD <=> trans-Hexadec-2-enoyl-CoA + FADH2 (R01279, EC 1.3.3.6, 1.3.8.7, 1.3.8.8, 1.3.8.9). Catalysed by acyl-CoA oxidase: acox3 (134312343), acox1 (134317127); acyl-CoA dehydrogenase: acadm (134334530); long-chain-acyl-CoA dehydrogenase: acadl (134322983); very long chain acyl-CoA dehydrogenase: acadvl (134312374).
2) trans-Hexadec-2-enoyl-CoA <=> (S)-3-Hydroxyhexadecanoyl-CoA. (S)-3-Hydroxyhexadecanoyl-CoA <=> trans-Hexadec-2-enoyl-CoA + H2O (R04738, EC 4.2.1.17). Catalysed by enoyl-CoA hydratase: echs1 (134314286); enoyl-CoA hydratase / 3-hydroxyacyl-CoA dehydrogenase / 3,2-trans-enoyl-CoA isomerase: ehhadh (134324607); enoyl-CoA hydratase / long-chain 3-hydroxyacyl-CoA dehydrogenase: hadhaa (134319837), hadhab (134325601).
3) (S)-3-Hydroxyhexadecanoyl-CoA <=> 3-Oxopalmitoyl-CoA. (S)-3-Hydroxyhexadecanoyl-CoA + NAD+ <=> 3-Oxopalmitoyl-CoA + NADH + H+ (R04737, EC 1.1.1.211, 1.1.1.35). Catalysed by 3-hydroxyacyl-CoA dehydrogenase: hadh (134314640); enoyl-CoA hydratase / 3-hydroxyacyl-CoA dehydrogenase / 3,2-trans-enoyl-CoA isomerase: ehhadh; enoyl-CoA hydratase / long-chain 3-hydroxyacyl-CoA dehydrogenase: hadhaa, hadhab.
4) 3-Oxopalmitoyl-CoA <=> Tetradecanoyl-CoA + Acetyl-CoA. Tetradecanoyl-CoA + Acetyl-CoA <=> CoA + 3-Oxopalmitoyl-CoA (R03991, EC 2.3.1.16). Catalysed by acetyl-CoA acyltransferase 2: acaa2 (134317546); acetyl-CoA acyltransferase: hadhb (134319838); acetyl-CoA acyltransferase 1: acaa1 (134301255).
5) Tetradecanoyl-CoA <=> trans-Tetradec-2-enoyl-CoA. Tetradecanoyl-CoA + FAD <=> trans-Tetradec-2-enoyl-CoA + FADH2 (R03990, EC 1.3.3.6, 1.3.8.7, 1.3.8.8, 1.3.8.9). Catalysed by acyl-CoA oxidase: acox3, acox1; acyl-CoA dehydrogenase: acadm; long-chain-acyl-CoA dehydrogenase: acadl; very long chain acyl-CoA dehydrogenase: acadvl.
6) trans-Tetradec-2-enoyl-CoA <=> (S)-3-Hydroxytetradecanoyl-CoA. (S)-3-Hydroxytetradecanoyl-CoA <=> trans-Tetradec-2-enoyl-CoA + H2O (R04740, EC 4.2.1.17). Catalysed by enoyl-CoA hydratase: echs1; enoyl-CoA hydratase / 3-hydroxyacyl-CoA dehydrogenase / 3,2-trans-enoyl-CoA isomerase: ehhadh; enoyl-CoA hydratase / long-chain 3-hydroxyacyl-CoA dehydrogenase: hadhaa, hadhab.
7) (S)-3-Hydroxytetradecanoyl-CoA <=> 3-Oxotetradecanoyl-CoA. (S)-3-Hydroxytetradecanoyl-CoA + NAD+ <=> 3-Oxotetradecanoyl-CoA + NADH (R04739, EC 1.1.1.211, 1.1.1.35). Catalysed by 3-hydroxyacyl-CoA dehydrogenase: hadh; enoyl-CoA hydratase / 3-hydroxyacyl-CoA dehydrogenase / 3,2-trans-enoyl-CoA isomerase: ehhadh; enoyl-CoA hydratase / long-chain 3-hydroxyacyl-CoA dehydrogenase: hadhaa, hadhab.
8) 3-Oxotetradecanoyl-CoA <=> Lauroyl-CoA + Acetyl-CoA. Lauroyl-CoA + Acetyl-CoA <=> CoA + 3-Oxotetradecanoyl-CoA (R03858, EC 2.3.1.16). Catalysed by acetyl-CoA acyltransferase 2: acaa2; acetyl-CoA acyltransferase: hadhb; acetyl-CoA acyltransferase 1: acaa1.
9) Lauroyl-CoA <=> 2-trans-Dodecenoyl-CoA. Lauroyl-CoA + FAD <=> 2-trans-Dodecenoyl-CoA + FADH2 (R03857, EC 1.3.3.6, 1.3.8.7, 1.3.8.8). Catalysed by acyl-CoA oxidase: acox3, acox1; acyl-CoA dehydrogenase: acadm; long-chain-acyl-CoA dehydrogenase: acadl.
10) 2-trans-Dodecenoyl-CoA <=> (S)-3-Hydroxydodecanoyl-CoA. (S)-3-Hydroxydodecanoyl-CoA <=> 2-trans-Dodecenoyl-CoA + H2O (R04170, EC 4.2.1.17). Catalysed by enoyl-CoA hydratase: echs1; enoyl-CoA hydratase / 3-hydroxyacyl-CoA dehydrogenase / 3,2-trans-enoyl-CoA isomerase: ehhadh; enoyl-CoA hydratase / long-chain 3-hydroxyacyl-CoA dehydrogenase: hadhaa, hadhab.
11) (S)-3-Hydroxydodecanoyl-CoA <=> 3-Oxododecanoyl-CoA. (S)-3-Hydroxydodecanoyl-CoA + NAD+ <=> 3-Oxododecanoyl-CoA + NADH + H+ (R04741, EC 1.1.1.211, 1.1.1.35). Catalysed by 3-hydroxyacyl-CoA dehydrogenase: hadh; enoyl-CoA hydratase / 3-hydroxyacyl-CoA dehydrogenase / 3,2-trans-enoyl-CoA isomerase: ehhadh; enoyl-CoA hydratase / long-chain 3-hydroxyacyl-CoA dehydrogenase: hadhaa, hadhab.
12) 3-Oxododecanoyl-CoA <=> Decanoyl-CoA + Acetyl-CoA. Decanoyl-CoA + Acetyl-CoA <=> CoA + 3-Oxododecanoyl-CoA (R04742, EC 2.3.1.16). Catalysed by acetyl-CoA acyltransferase 2: acaa2; acetyl-CoA acyltransferase: hadhb; acetyl-CoA acyltransferase 1: acaa1.
13) Decanoyl-CoA <=> trans-Dec-2-enoyl-CoA. Decanoyl-CoA + FAD <=> trans-Dec-2-enoyl-CoA + FADH2 (R04754, EC 1.3.3.6, 1.3.8.7, 1.3.8.8). Catalysed by acyl-CoA oxidase: acox3, acox1; acyl-CoA dehydrogenase: acadm; long-chain-acyl-CoA dehydrogenase: acadl.
14) trans-Dec-2-enoyl-CoA <=> (S)-Hydroxydecanoyl-CoA. (S)-Hydroxydecanoyl-CoA <=> trans-Dec-2-enoyl-CoA + H2O (R04744, EC 4.2.1.17). Catalysed by enoyl-CoA hydratase: echs1; enoyl-CoA hydratase / 3-hydroxyacyl-CoA dehydrogenase / 3,2-trans-enoyl-CoA isomerase: ehhadh; enoyl-CoA hydratase / long-chain 3-hydroxyacyl-CoA dehydrogenase: hadhaa, hadhab.
15) (S)-Hydroxydecanoyl-CoA <=> 3-Oxodecanoyl-CoA. (S)-Hydroxydecanoyl-CoA + NAD+ <=> 3-Oxodecanoyl-CoA + NADH + H+ (R04743, EC 1.1.1.211, 1.1.1.35). Catalysed by 3-hydroxyacyl-CoA dehydrogenase: hadh; enoyl-CoA hydratase / 3-hydroxyacyl-CoA dehydrogenase / 3,2-trans-enoyl-CoA isomerase: ehhadh; enoyl-CoA hydratase / long-chain 3-hydroxyacyl-CoA dehydrogenase: hadhaa, hadhab.
16) 3-Oxodecanoyl-CoA <=> Octanoyl-CoA + Acetyl-CoA. Octanoyl-CoA + Acetyl-CoA <=> CoA + 3-Oxodecanoyl-CoA (R03778, EC 2.3.1.16). Catalysed by acetyl-CoA acyltransferase 2: acaa2; acetyl-CoA acyltransferase: hadhb; acetyl-CoA acyltransferase 1: acaa1.
17) Octanoyl-CoA <=> trans-Oct-2-enoyl-CoA. Octanoyl-CoA + FAD <=> trans-Oct-2-enoyl-CoA + FADH2 (R03777, EC 1.3.3.6, 1.3.8.7, 1.3.8.8). Catalysed by acyl-CoA oxidase: acox3, acox1; acyl-CoA dehydrogenase: acadm; long-chain-acyl-CoA dehydrogenase: acadl.
18) trans-Oct-2-enoyl-CoA <=> (S)-3-Hydroxyoctanoyl-CoA. (S)-3-Hydroxyoctanoyl-CoA <=> trans-Oct-2-enoyl-CoA + H2O (R04746, EC 4.2.1.17). Catalysed by enoyl-CoA hydratase: echs1; enoyl-CoA hydratase / 3-hydroxyacyl-CoA dehydrogenase / 3,2-trans-enoyl-CoA isomerase: ehhadh; enoyl-CoA hydratase / long-chain 3-hydroxyacyl-CoA dehydrogenase: hadhaa, hadhab.
19) (S)-3-Hydroxyoctanoyl-CoA <=> 3-Oxooctanoyl-CoA. (S)-3-Hydroxyoctanoyl-CoA + NAD+ <=> 3-Oxooctanoyl-CoA + NADH + H+ (R04745, EC 1.1.1.211, 1.1.1.35). Catalysed by 3-hydroxyacyl-CoA dehydrogenase: hadh; enoyl-CoA hydratase / 3-hydroxyacyl-CoA dehydrogenase / 3,2-trans-enoyl-CoA isomerase: ehhadh; enoyl-CoA hydratase / long-chain 3-hydroxyacyl-CoA dehydrogenase: hadhaa, hadhab.
20) 3-Oxooctanoyl-CoA <=> Hexanoyl-CoA + Acetyl-CoA. Hexanoyl-CoA + Acetyl-CoA <=> CoA + 3-Oxooctanoyl-CoA (R04747, EC 2.3.1.16). Catalysed by acetyl-CoA acyltransferase 2: acaa2; acetyl-CoA acyltransferase: hadhb; acetyl-CoA acyltransferase 1: acaa1.
21) Hexanoyl-CoA <=> trans-Hex-2-enoyl-CoA. Hexanoyl-CoA + FAD <=> trans-Hex-2-enoyl-CoA + FADH2 (R04751, EC 1.3.3.6, 1.3.8.1, 1.3.8.5, 1.3.8.7, 1.3.8.8). Catalysed by acyl-CoA oxidase: acox3, acox1; butyryl-CoA dehydrogenase: acads (134332653); acyl-CoA dehydrogenase: acadm; long-chain-acyl-CoA dehydrogenase: acadl; short-chain 2-methylacyl-CoA dehydrogenase: acadsb (134321696).
22) trans-Hex-2-enoyl-CoA <=> (S)-Hydroxyhexanoyl-CoA. (S)-Hydroxyhexanoyl-CoA <=> trans-Hex-2-enoyl-CoA + H2O (R04749, EC 4.2.1.17). Catalysed by enoyl-CoA hydratase: echs1; enoyl-CoA hydratase / 3-hydroxyacyl-CoA dehydrogenase / 3,2-trans-enoyl-CoA isomerase: ehhadh; enoyl-CoA hydratase / long-chain 3-hydroxyacyl-CoA dehydrogenase: hadhaa, hadhab.
23) (S)-Hydroxyhexanoyl-CoA <=> 3-Oxohexanoyl-CoA. (S)-Hydroxyhexanoyl-CoA + NAD+ <=> 3-Oxohexanoyl-CoA + NADH + H+ (R04748, EC 1.1.1.211, 1.1.1.35). Catalysed by 3-hydroxyacyl-CoA dehydrogenase: hadh; enoyl-CoA hydratase / 3-hydroxyacyl-CoA dehydrogenase / 3,2-trans-enoyl-CoA isomerase: ehhadh; enoyl-CoA hydratase / long-chain 3-hydroxyacyl-CoA dehydrogenase: hadhaa, hadhab.
24) 3-Oxohexanoyl-CoA <=> Butanoyl-CoA + Acetyl-CoA. Acetyl-CoA + Butanoyl-CoA <=> CoA + 3-Oxohexanoyl-CoA (R01177, EC 2.3.1.16, 2.3.1.9). Catalysed by acetyl-CoA C-acetyltransferase: acat2 (134320727), acat1 (134332609); acetyl-CoA acyltransferase 2: acaa2; acetyl-CoA acyltransferase: hadhb; acetyl-CoA acyltransferase 1: acaa1.
25) Butanoyl-CoA <=> Crotonoyl-CoA. Butanoyl-CoA + FAD <=> FADH2 + Crotonoyl-CoA (R01175, EC 1.3.3.6, 1.3.8.1, 1.3.8.7). Catalysed by acyl-CoA oxidase: acox3, acox1; butyryl-CoA dehydrogenase: acads; acyl-CoA dehydrogenase: acadm; short-chain 2-methylacyl-CoA dehydrogenase: acadsb.
26) Crotonoyl-CoA <=> (S)-3-Hydroxybutanoyl-CoA. (S)-3-Hydroxybutanoyl-CoA <=> Crotonoyl-CoA + H2O (R03026, EC 4.2.1.17). Catalysed by enoyl-CoA hydratase: echs1; enoyl-CoA hydratase / 3-hydroxyacyl-CoA dehydrogenase / 3,2-trans-enoyl-CoA isomerase: ehhadh; enoyl-CoA hydratase / long-chain 3-hydroxyacyl-CoA dehydrogenase: hadhaa, hadhab.
27) (S)-3-Hydroxybutanoyl-CoA <=> Acetoacetyl-CoA. (S)-3-Hydroxybutanoyl-CoA + NAD+ <=> Acetoacetyl-CoA + NADH + H+ (R01975, EC 1.1.1.35). Catalysed by 3-hydroxyacyl-CoA dehydrogenase: hadh; enoyl-CoA hydratase / 3-hydroxyacyl-CoA dehydrogenase / 3,2-trans-enoyl-CoA isomerase: ehhadh.
28) Acetoacetyl-CoA <=> Acetyl-CoA. 2 Acetyl-CoA <=> CoA + Acetoacetyl-CoA (R00238, EC 2.3.1.16, 2.3.1.9). Catalysed by acetyl-CoA C-acetyltransferase: acat2, acat1; acetyl-CoA acyltransferase 2: acaa2; acetyl-CoA acyltransferase: hadhb; acetyl-CoA acyltransferase 1: acaa1.

[Fatty acid elongation in mitochondria (module M00085, complete in this genome)]
1) Acyl-CoA + Acetyl-CoA => 3-Oxoacyl-CoA. Acyl-CoA + Acetyl-CoA <=> CoA + 3-Oxoacyl-CoA (R00391, EC 2.3.1.16). Catalysed by acetyl-CoA acyltransferase 2: acaa2; acetyl-CoA acyltransferase: hadhb.
2) 3-Oxoacyl-CoA => (3S)-3-Hydroxyacyl-CoA. (3S)-3-Hydroxyacyl-CoA + NAD+ <=> 3-Oxoacyl-CoA + NADH + H+ (R01778, EC 1.1.1.211, 1.1.1.35). Catalysed by 3-hydroxyacyl-CoA dehydrogenase: hadh; enoyl-CoA hydratase / long-chain 3-hydroxyacyl-CoA dehydrogenase: hadhaa, hadhab.
3) (3S)-3-Hydroxyacyl-CoA => trans-2,3-Dehydroacyl-CoA. (3S)-3-Hydroxyacyl-CoA <=> trans-2,3-Dehydroacyl-CoA + H2O (R02685, EC 4.2.1.17). Catalysed by enoyl-CoA hydratase: echs1; enoyl-CoA hydratase / long-chain 3-hydroxyacyl-CoA dehydrogenase: hadhaa, hadhab.
4) trans-2,3-Dehydroacyl-CoA => Acyl-CoA. Acyl-CoA + NADP+ <=> trans-2,3-Dehydroacyl-CoA + NADPH + H+ (R07162, EC 1.3.1.38). Catalysed by mitochondrial enoyl-[acyl-carrier protein] reductase / trans-2-enoyl-CoA reductase: mecr, 134319829.
5) From the substrate of step 1: Butanoyl-CoA + Acetyl-CoA <=> 3-Oxohexanoyl-CoA. Reaction R01177 (acat2, acat1, acaa2, hadhb, acaa1), as in step 24 of module M00087.
6) 3-Oxohexanoyl-CoA <=> (S)-Hydroxyhexanoyl-CoA. Reaction R04748 (hadh, ehhadh, hadhaa, hadhab), as in step 23 of module M00087.
7) (S)-Hydroxyhexanoyl-CoA <=> trans-Hex-2-enoyl-CoA. Reaction R04749 (echs1, ehhadh, hadhaa, hadhab), as in step 22 of module M00087.
8) trans-Hex-2-enoyl-CoA <=> Hexanoyl-CoA. trans-Hex-2-enoyl-CoA + NADPH + H+ <=> Hexanoyl-CoA + NADP+ (R06985, EC 1.3.1.38). Catalysed by mitochondrial enoyl-[acyl-carrier protein] reductase / trans-2-enoyl-CoA reductase: mecr, 134319829.
9) Hexanoyl-CoA + Acetyl-CoA <=> 3-Oxooctanoyl-CoA. Reaction R04747 (acaa2, hadhb, acaa1), as in step 20 of module M00087.
10) 3-Oxooctanoyl-CoA <=> (S)-3-Hydroxyoctanoyl-CoA. Reaction R04745 (hadh, ehhadh, hadhaa, hadhab), as in step 19 of module M00087.
11) (S)-3-Hydroxyoctanoyl-CoA <=> trans-Oct-2-enoyl-CoA. Reaction R04746 (echs1, ehhadh, hadhaa, hadhab), as in step 18 of module M00087.
12) trans-Oct-2-enoyl-CoA <=> Octanoyl-CoA. Octanoyl-CoA + NADP+ <=> trans-Oct-2-enoyl-CoA + NADPH + H+ (R03776, EC 1.3.1.38). Catalysed by mitochondrial enoyl-[acyl-carrier protein] reductase / trans-2-enoyl-CoA reductase: mecr, 134319829.
13) Octanoyl-CoA + Acetyl-CoA <=> 3-Oxodecanoyl-CoA. Reaction R03778 (acaa2, hadhb, acaa1), as in step 16 of module M00087.
14) 3-Oxodecanoyl-CoA <=> (S)-Hydroxydecanoyl-CoA. Reaction R04743 (hadh, ehhadh, hadhaa, hadhab), as in step 15 of module M00087.
15) (S)-Hydroxydecanoyl-CoA <=> trans-Dec-2-enoyl-CoA. Reaction R04744 (echs1, ehhadh, hadhaa, hadhab), as in step 14 of module M00087.
16) trans-Dec-2-enoyl-CoA <=> Decanoyl-CoA. Decanoyl-CoA + NADP+ <=> trans-Dec-2-enoyl-CoA + NADPH + H+ (R04753, EC 1.3.1.38). Catalysed by mitochondrial enoyl-[acyl-carrier protein] reductase / trans-2-enoyl-CoA reductase: mecr, 134319829.
17) Decanoyl-CoA + Acetyl-CoA <=> 3-Oxododecanoyl-CoA. Reaction R04742 (acaa2, hadhb, acaa1), as in step 12 of module M00087.
18) 3-Oxododecanoyl-CoA <=> (S)-3-Hydroxydodecanoyl-CoA. Reaction R04741 (hadh, ehhadh, hadhaa, hadhab), as in step 11 of module M00087.
19) (S)-3-Hydroxydodecanoyl-CoA <=> 2-trans-Dodecenoyl-CoA. Reaction R04170 (echs1, ehhadh, hadhaa, hadhab), as in step 10 of module M00087.
20) 2-trans-Dodecenoyl-CoA <=> Lauroyl-CoA. Lauroyl-CoA + NADP+ <=> 2-trans-Dodecenoyl-CoA + NADPH + H+ (R03856, EC 1.3.1.38). Catalysed by mitochondrial enoyl-[acyl-carrier protein] reductase / trans-2-enoyl-CoA reductase: mecr, 134319829.
21) Lauroyl-CoA + Acetyl-CoA <=> 3-Oxotetradecanoyl-CoA. Reaction R03858 (acaa2, hadhb, acaa1), as in step 8 of module M00087.
22) 3-Oxotetradecanoyl-CoA <=> (S)-3-Hydroxytetradecanoyl-CoA. Reaction R04739 (hadh, ehhadh, hadhaa, hadhab), as in step 7 of module M00087.
23) (S)-3-Hydroxytetradecanoyl-CoA <=> trans-Tetradec-2-enoyl-CoA. Reaction R04740 (echs1, ehhadh, hadhaa, hadhab), as in step 6 of module M00087.
24) trans-Tetradec-2-enoyl-CoA <=> Tetradecanoyl-CoA. Tetradecanoyl-CoA + NADP+ <=> trans-Tetradec-2-enoyl-CoA + NADPH + H+ (R03989, EC 1.3.1.38). Catalysed by mitochondrial enoyl-[acyl-carrier protein] reductase / trans-2-enoyl-CoA reductase: mecr, 134319829.
25) Tetradecanoyl-CoA + Acetyl-CoA <=> 3-Oxopalmitoyl-CoA. Reaction R03991 (acaa2, hadhb, acaa1), as in step 4 of module M00087.
26) 3-Oxopalmitoyl-CoA <=> (S)-3-Hydroxyhexadecanoyl-CoA. Reaction R04737 (hadh, ehhadh, hadhaa, hadhab), as in step 3 of module M00087.
27) (S)-3-Hydroxyhexadecanoyl-CoA <=> trans-Hexadec-2-enoyl-CoA. Reaction R04738 (echs1, ehhadh, hadhaa, hadhab), as in step 2 of module M00087.
28) trans-Hexadec-2-enoyl-CoA <=> Palmitoyl-CoA. Palmitoyl-CoA + NADP+ <=> trans-Hexadec-2-enoyl-CoA + NADPH + H+ (R01278, EC 1.3.1.38). Catalysed by mitochondrial enoyl-[acyl-carrier protein] reductase / trans-2-enoyl-CoA reductase: mecr, 134319829.

[Cholesterol biosynthesis, FPP => cholesterol (module M00101, complete in this genome)]
1) trans,trans-Farnesyl diphosphate <=> Presqualene diphosphate. 2 trans,trans-Farnesyl diphosphate <=> Diphosphate + Presqualene diphosphate (R00702, EC 2.5.1.21). Catalysed by farnesyl-diphosphate farnesyltransferase: fdft1 (134320515).
2) Presqualene diphosphate <=> Squalene. Presqualene diphosphate + NADPH + H+ <=> Diphosphate + Squalene + NADP+ (R02872, EC 2.5.1.21). Catalysed by farnesyl-diphosphate farnesyltransferase: fdft1.
3) Squalene <=> (S)-2,3-Epoxysqualene. Squalene + Oxygen + [Reduced NADPH---hemoprotein reductase] <=> (S)-2,3-Epoxysqualene + [Oxidized NADPH---hemoprotein reductase] + H2O (R02874, EC 1.14.14.17). Catalysed by squalene monooxygenase: sqlea (134300765).
4) (S)-2,3-Epoxysqualene <=> Lanosterol (R03199, EC 5.4.99.7). Catalysed by lanosterol synthase: lss (134324384).
5) Lanosterol <=> 4,4-Dimethyl-5alpha-cholesta-8,14,24-trien-3beta-ol. Lanosterol + 3 [Reduced NADPH---hemoprotein reductase] + 3 Oxygen <=> 4,4-Dimethyl-5alpha-cholesta-8,14,24-trien-3beta-ol + Formate + 3 [Oxidized NADPH---hemoprotein reductase] + 4 H2O (R05640, EC 1.14.14.154). Catalysed by sterol 14alpha-demethylase: cyp51a1 (134333265).
6) 4,4-Dimethyl-5alpha-cholesta-8,14,24-trien-3beta-ol <=> 14-Demethyllanosterol. 14-Demethyllanosterol + NADP+ <=> 4,4-Dimethyl-5alpha-cholesta-8,14,24-trien-3beta-ol + NADPH + H+ (R05639, EC 1.3.1.70). Catalysed by Delta14-sterol reductase: tm7sf2 (134332393); Delta14-sterol reductase (lamin-B receptor): lbr (134319945).
7) 14-Demethyllanosterol <=> 4alpha-Methylzymosterol-4-carboxylate. 14-Demethyllanosterol + 6 Ferrocytochrome b5 + 3 Oxygen + 6 H+ <=> 4alpha-Methylzymosterol-4-carboxylate + 6 Ferricytochrome b5 + 4 H2O (R07509, EC 1.14.18.9). Catalysed by methylsterol monooxygenase: msmo1 (134326756).
8) 4alpha-Methylzymosterol-4-carboxylate <=> 3-Keto-4-methylzymosterol. 4alpha-Methylzymosterol-4-carboxylate + NADP+ <=> 3-Keto-4-methylzymosterol + NADPH + H+ + CO2 (R07494, EC 1.1.1.170). Catalysed by sterol-4alpha-carboxylate 3-dehydrogenase (decarboxylating): nsdhl (134319265).
9) 3-Keto-4-methylzymosterol <=> 4alpha-Methylzymosterol. 3-Keto-4-methylzymosterol + NADPH + H+ <=> 4alpha-Methylzymosterol + NADP+ (R07495, EC 1.1.1.270). Catalysed by 17beta-estradiol 17-dehydrogenase / 3beta-hydroxysteroid 3-dehydrogenase: hsd17b7 (134316663).
10) 4alpha-Methylzymosterol <=> 4alpha-Carboxy-5alpha-cholesta-8,24-dien-3beta-ol. 4alpha-Methylzymosterol + 6 Ferrocytochrome b5 + 3 Oxygen + 6 H+ <=> 4alpha-Carboxy-5alpha-cholesta-8,24-dien-3beta-ol + 6 Ferricytochrome b5 + 4 H2O (R12403, EC 1.14.18.9). Catalysed by methylsterol monooxygenase: msmo1.
11) 4alpha-Carboxy-5alpha-cholesta-8,24-dien-3beta-ol <=> Zymosterone. 4alpha-Carboxy-5alpha-cholesta-8,24-dien-3beta-ol + NADP+ <=> Zymosterone + NADPH + H+ + CO2 (R12404, EC 1.1.1.170). Catalysed by sterol-4alpha-carboxylate 3-dehydrogenase (decarboxylating): nsdhl.
12) Zymosterone <=> Zymosterol. Zymosterone + NADPH + H+ <=> Zymosterol + NADP+ (R12405, EC 1.1.1.270). Catalysed by 17beta-estradiol 17-dehydrogenase / 3beta-hydroxysteroid 3-dehydrogenase: hsd17b7.
13) Zymosterol <=> 5alpha-Cholest-8-en-3beta-ol. Zymosterol + NADPH + H+ <=> 5alpha-Cholest-8-en-3beta-ol + NADP+ (R07498, EC 1.3.1.72). Catalysed by Delta24-sterol reductase: dhcr24 (134320653).
14) 5alpha-Cholest-8-en-3beta-ol <=> Lathosterol. Lathosterol <=> 5alpha-Cholest-8-en-3beta-ol (R03353, EC 5.3.3.5). Catalysed by cholestenol Delta-isomerase: ebp (134333706).
15) Lathosterol <=> 7-Dehydrocholesterol. Lathosterol + 2 Ferrocytochrome b5 + Oxygen + 2 H+ <=> 7-Dehydrocholesterol + 2 Ferricytochrome b5 + 2 H2O (R07215, EC 1.14.19.20). Catalysed by Delta7-sterol 5-desaturase: sc5d (134330758).
16) 7-Dehydrocholesterol <=> Cholesterol. Cholesterol + NAD+ <=> 7-Dehydrocholesterol + NADH + H+ (R01451, EC 1.3.1.21). Catalysed by 7-dehydrocholesterol reductase: dhcr7 (134331565). Alternatively: Cholesterol + NADP+ <=> 7-Dehydrocholesterol + NADPH + H+ (R01456, EC 1.3.1.21). Catalysed by 7-dehydrocholesterol reductase: dhcr7.

[N-glycan precursor biosynthesis (module M00055, complete in this genome)]
1) Dolichyl phosphate <=> N-Acetyl-D-glucosaminyldiphosphodolichol. UDP-N-acetyl-alpha-D-glucosamine + Dolichyl phosphate <=> UMP + N-Acetyl-D-glucosaminyldiphosphodolichol (R05969, EC 2.7.8.15). Catalysed by UDP-N-acetylglucosamine--dolichyl-phosphate N-acetylglucosaminephosphotransferase: dpagt1 (134303228).
2) N-Acetyl-D-glucosaminyldiphosphodolichol <=> N,N'-Chitobiosyldiphosphodolichol. UDP-N-acetyl-D-glucosamine + N-Acetyl-D-glucosaminyldiphosphodolichol <=> UDP + N,N'-Chitobiosyldiphosphodolichol (R05970, EC 2.4.1.141). Catalysed by beta-1,4-N-acetylglucosaminyltransferase: zgc:92907 (134318859), alg13 (134330516); beta-1,4-N-acetylglucosaminyltransferase: alg14 (134310584).
3) N,N'-Chitobiosyldiphosphodolichol <=> (GlcNAc)2 (Man)1 (PP-Dol)1. GDP-D-mannose + N,N'-Chitobiosyldiphosphodolichol <=> GDP + G00003 (R05972, EC 2.4.1.142). Catalysed by beta-1,4-mannosyltransferase: alg1 (134336212).
4) (GlcNAc)2 (Man)1 (PP-Dol)1 <=> (GlcNAc)2 (Man)2 (PP-Dol)1. GDP-D-mannose + G00003 <=> GDP + G00004 (R05973, EC 2.4.1.132). Catalysed by alpha-1,3/alpha-1,6-mannosyltransferase: alg2 (134300958).
5) (GlcNAc)2 (Man)2 (PP-Dol)1 <=> (GlcNAc)2 (Man)3 (PP-Dol)1. GDP-D-mannose + G00004 <=> GDP + G00005 (R06238, EC 2.4.1.257). Catalysed by alpha-1,3/alpha-1,6-mannosyltransferase: alg2.
6) (GlcNAc)2 (Man)3 (PP-Dol)1 <=> (GlcNAc)2 (Man)4 (PP-Dol)1. G00005 + GDP-D-mannose <=> G10526 + GDP (R06127, EC 2.4.1.131). Catalysed by alpha-1,2-mannosyltransferase: alg11 (134329348).
7) (GlcNAc)2 (Man)4 (PP-Dol)1 <=> (GlcNAc)2 (Man)5 (PP-Dol)1. G10526 + GDP-D-mannose <=> G00006 + GDP (R06128, EC 2.4.1.131). Catalysed by alpha-1,2-mannosyltransferase: alg11.
8) (GlcNAc)2 (Man)5 (PP-Dol)1 <=> (GlcNAc)2 (Man)6 (PP-Dol)1. Dolichyl phosphate D-mannose + G00006 <=> Dolichyl phosphate + G10595 (R06258, EC 2.4.1.258). Catalysed by alpha-1,3-mannosyltransferase: alg3 (134302745).
9) (GlcNAc)2 (Man)6 (PP-Dol)1 <=> (GlcNAc)2 (Man)7 (PP-Dol)1. Dolichyl phosphate D-mannose + G10595 <=> Dolichyl phosphate + G10596 (R06259, EC 2.4.1.259). Catalysed by alpha-1,2-mannosyltransferase: alg9 (134303232).
10) (GlcNAc)2 (Man)7 (PP-Dol)1 <=> (GlcNAc)2 (Man)8 (PP-Dol)1. Dolichyl phosphate D-mannose + G10596 <=> Dolichyl phosphate + G10597 (R06260, EC 2.4.1.260). Catalysed by alpha-1,6-mannosyltransferase: alg12 (134315790).
11) (GlcNAc)2 (Man)8 (PP-Dol)1 <=> (GlcNAc)2 (Man)9 (PP-Dol)1. Dolichyl phosphate D-mannose + G10597 <=> Dolichyl phosphate + G00007 (R06261, EC 2.4.1.261). Catalysed by alpha-1,2-mannosyltransferase: alg9.
12) From the substrate of step 1: Dolichyl phosphate <=> Dolichyl beta-D-glucosyl phosphate. UDP-glucose + Dolichyl phosphate <=> UDP + Dolichyl beta-D-glucosyl phosphate (R01005, EC 2.4.1.117). Catalysed by dolichyl-phosphate beta-glucosyltransferase: alg5 (134332114).
13) Dolichyl beta-D-glucosyl phosphate + (GlcNAc)2 (Man)9 (PP-Dol)1 <=> (Glc)1 (GlcNAc)2 (Man)9 (PP-Dol)1. Dolichyl D-glucosyl phosphate + G00007 <=> Dolichyl phosphate + G10598 (R06262, EC 2.4.1.267). Catalysed by alpha-1,3-glucosyltransferase: alg6 (134317241).
14) (Glc)1 (GlcNAc)2 (Man)9 (PP-Dol)1 <=> (Glc)2 (GlcNAc)2 (Man)9 (PP-Dol)1. Dolichyl D-glucosyl phosphate + G10598 <=> Dolichyl phosphate + G10599 (R06263, EC 2.4.1.265). Catalysed by alpha-1,3-glucosyltransferase: alg8 (134330209).
15) (Glc)2 (GlcNAc)2 (Man)9 (PP-Dol)1 <=> (Glc)3 (GlcNAc)2 (Man)9 (PP-Dol)1. Dolichyl D-glucosyl phosphate + G10599 <=> Dolichyl phosphate + G00008 (R06264, EC 2.4.1.256). Catalysed by alpha-1,2-glucosyltransferase: alg10 (134324933).

[Citrate cycle (TCA cycle, Krebs cycle) (module M00009, complete in this genome)]
1) Acetyl-CoA + Oxaloacetate <=> Citrate. Citrate + CoA <=> Acetyl-CoA + H2O + Oxaloacetate (R00351, EC 2.3.3.1). Catalysed by citrate synthase: cs (134333499).
